AGORA2 Escherichia coli O104 H4 str 2009EL 2071: Thiamine metabolism
Organism: Escherichia coli O104 H4 str 2009EL 2071
15 reactions and 23 genes.

1. 4-amino-5-hydroxymethyl-2-methylpyrimidine synthetase
   5-amino-1-(5-phospho-D-ribosyl)imidazole + Water -> 4-Amino-5-hydroxymethyl-2-methylpyrimidine + glycolaldehyde + 0.5 O2 + hydrogenphosphate  (cytosol)
   Genes: O3O_RS25255

2. hydroxymethylpyrimidine kinase (ATP), EC 2.7.1.49
   4-Amino-5-hydroxymethyl-2-methylpyrimidine + ATP -> 4-Amino-2-methyl-5-phosphomethylpyrimidine + ADP + proton  (cytosol)
   Genes: O3O_RS09255

3. phosphomethylpyrimidine kinase, EC 2.7.4.7
   4-Amino-2-methyl-5-phosphomethylpyrimidine + ATP -> 2-Methyl-4-amino-5-hydroxymethylpyrimidine diphosphate + ADP  (cytosol)
   Genes: 1133853.3.1856_18.peg

4. thiamine-phosphate diphosphorylase, EC 2.5.1.3
   2-Methyl-4-amino-5-hydroxymethylpyrimidine diphosphate + 4-Methyl-5-(2-phosphoethyl)-thiazole + proton -> Diphosphate + Thiamin monophosphate  (cytosol)
   Genes: O3O_RS25260

5. Thiamin Phosphatase, EC 3.1.3.1, 3.1.3.100, 3.1.3.2
   Water + Thiamin monophosphate -> hydrogenphosphate + Thiamin  (cytosol)
   Genes: WP_001299673.1

6. thiamine kinase, EC 2.7.1.89
   ATP + Thiamin -> ADP + proton + Thiamin monophosphate  (cytosol)
   Genes: O3O_RS15935 or WP_001116554.1

7. thiamine-phosphate kinase, EC 2.7.4.16
   ATP + Thiamin monophosphate -> ADP + Thiamine diphosphate  (cytosol)
   Genes: WP_000742107.1 or O3O_RS20595

8. Thiamine-phosphate diphosphorylase
   2-Methyl-4-amino-5-hydroxymethylpyrimidine diphosphate + 4-Methyl-5-[2-(phosphonooxy)ethyl]-1,3-thiazole-2-carboxylate + 2 proton <-> Carbon dioxide + Diphosphate + Thiamin monophosphate  (cytosol)
   Genes: 1133853.3.5052_5.peg

9. thiaminase, EC 3.5.99.2
   Water + Thiamin -> 4-Amino-5-hydroxymethyl-2-methylpyrimidine + 4-Methyl-5-(2-hydroxyethyl)-thiazole + proton  (cytosol)
   Genes: WP_000766907.1 or WP_001237072.1 or O3O_RS19380

10. hydroxyethylthiazole kinase, EC 2.7.1.50
   4-Methyl-5-(2-hydroxyethyl)-thiazole + ATP -> 4-Methyl-5-(2-phosphoethyl)-thiazole + ADP + proton  (cytosol)
   Genes: O3O_RS09250 or WP_001195605.1

11. 4-amino-2-methyl-5-phosphomethylpyrimidine synthetase
   5-amino-1-(5-phospho-D-ribosyl)imidazole + Water + Nicotinamide adenine dinucleotide -> 4-Amino-2-methyl-5-phosphomethylpyrimidine + 2 Formate + 3 proton + Nicotinamide adenine dinucleotide - reduced  (cytosol)

12. 4-amino-2-methyl-5-phosphomethylpyrimidine synthetase
   5-amino-1-(5-phospho-D-ribosyl)imidazole + S-Adenosyl-L-methionine -> 4-Amino-2-methyl-5-phosphomethylpyrimidine + carbon monoxide + 5-Deoxyadenosine + Formate + 2 proton + L-methionine  (cytosol)
   Genes: 1133853.3.5051_16.peg

13. tRNA uracil 4-sulfurtransferase
   Adenylyl-[ThiS protein] + S-sulfanylcysteine-[IscS protein] + Nicotinamide adenine dinucleotide phosphate - reduced <-> AMP + HS-[IscS protein] + Nicotinamide adenine dinucleotide phosphate + Thiocarboxy-[ThiS protein]  (cytosol)
   Genes: 1133853.3.4099_21.peg

14. Thiazole synthase
   1-deoxy-D-xylulose 5-phosphate + Iminoglycine + Thiocarboxy-[ThiS protein] <-> 2-[(2R,5Z)-2-Carboxy-4-methylthiazol-5(2H)-ylidene]ethyl phosphate + 2 Water + proton + [ThiS protein]  (cytosol)
   Genes: 1133853.3.5055.peg

15. thiazole phosphate synthesis
   ATP + L-cysteine + 1-deoxy-D-xylulose 5-phosphate + L-tyrosine -> 4-Hydroxy-benzyl alcohol + 4-Methyl-5-(2-phosphoethyl)-thiazole + L-alanine + AMP + Carbon dioxide + Water + proton + Diphosphate  (cytosol)
   Genes: unknown gene and WP_000144575.1 and (O3O_RS25270 or WP_001166230.1) and unknown gene and O3O_RS25265 and O3O_RS25275

Genes: O3O_RS25255, 1133853.3.5051_16.peg, 1133853.3.5055.peg, O3O_RS09250, WP_001195605.1, O3O_RS09255, 1133853.3.1856_18.peg, 1133853.3.4099_21.peg, WP_001299673.1, WP_000144575.1, O3O_RS25270, WP_001166230.1, O3O_RS25265, O3O_RS25275, O3O_RS15935, WP_001116554.1, WP_000766907.1, WP_001237072.1, O3O_RS19380, WP_000742107.1, O3O_RS20595, O3O_RS25260, 1133853.3.5052_5.peg